AGORA2 Staphylococcus aureus subsp aureus CGS01: Reactions with no subsystem
Organism: Staphylococcus aureus subsp aureus CGS01
15 reactions and 21 genes.

- ADP [cytosol] + 4 H+ [extracellular space] + phosphate [cytosol] -> ATP [cytosol] + H2O [cytosol] + 3 H+ [cytosol]. ATP synthase (four protons for one ATP) (EC 3.6.3.14), encoded by unknown gene and CGSSA01_RS24555 and CGSSA01_RS24560 and CGSSA01_RS24545 and unknown gene and CGSSA01_RS24550 and CGSSA01_RS24540 and unknown genes.
- 2 H+ [cytosol] + 0.5 O2 [cytosol] + Ubiquinol-8 [cytosol] -> H2O [cytosol] + 2 H+ [extracellular space] + Ubiquinone-8 [cytosol]. cytochrome oxidase bd (ubiquinol-8: 2 protons) (EC 1.10.3.14), encoded by 543539.3.1171_19.peg or 543539.3.1172.peg.
- Hydrogen [cytosol] + 2 H+ [cytosol] + Ubiquinone-8 [cytosol] -> 2 H+ [extracellular space] + Ubiquinol-8 [cytosol]. hydrogenase (ubiquinone-8: 2 protons) (EC 1.12.99.6), encoded by unknown gene and CGSSA01_RS21810 and unknown genes.
- H+ + NADH + Ubiquinone-8 -> NAD+ + Ubiquinol-8 in the cytosol. NADH dehydrogenase (ubiquinone-8 ) (EC 1.6.5.3), encoded by (CGSSA01_RS23095 or CGSSA01_RS23110) or CGSSA01_RS25845.
- 2 H+ [cytosol] + Nitrate [cytosol] + Ubiquinol-8 [cytosol] -> H2O [cytosol] + 2 H+ [extracellular space] + Nitrite [cytosol] + Ubiquinone-8 [cytosol]. Nitrate reductase (Ubiquinol-8) (EC 1.7.99.4), encoded by 543539.3.1325_1.peg or 543539.3.1326_2.peg or 543539.3.1327_4.peg or 543539.3.1328_3.peg.
- 5 H+ + 3 NADH + Nitrite -> 2 H2O + 3 NAD+ + Ammonium in the cytosol. nitrite Reductase (NADH) (EC 1.7.1.15), encoded by 543539.3.1322_49.peg or 543539.3.1323_52.peg.
- 5 H+ + 3 NADPH + Nitrite -> 2 H2O + 3 NADP+ + Ammonium in the cytosol. Nitrite reductase (NADP) (EC 1.7.1.4), encoded by 543539.3.1322_49.peg or 543539.3.1323_52.peg.
- 4 H+ [cytosol] + Menaquinol 8 [cytosol] + 0.5 O2 [cytosol] -> H2O [cytosol] + 4 H+ [extracellular space] + Menaquinone 8 [cytosol]. Cytochrome oxidase, proton pump (Menaquinol) (EC 1.10.3.12), encoded by 543539.3.1196_12.peg or 543539.3.1197_11.peg or 543539.3.1198_9.peg or 543539.3.1199_10.peg.
- H+ + Menaquinone 8 + NADH -> Menaquinol 8 + NAD+ in the cytosol. NADH dehydrogenase (menaquinone-8 & 0 protons) (EC 1.6.5.3), encoded by (CGSSA01_RS23095 or CGSSA01_RS23110) or CGSSA01_RS25845.
- 2 H+ [cytosol] + Menaquinol 8 [cytosol] + 0.5 O2 [cytosol] -> H2O [cytosol] + 2 H+ [extracellular space] + Menaquinone 8 [cytosol]. cytochrome oxidase bd (menaquinol-8: 2 protons) (EC 1.10.3.12), encoded by 543539.3.1171_19.peg or 543539.3.1172.peg.
- 0.0079397 10-Formyltetrahydrofolate + 0.0079397 2-Demethylmenaquinone 8 + 0.0079397 5-Methyltetrahydrofolate + 0.0079397 acyl carrier protein + 0.0018061 Peptidoglycan polymer (n subunits) + 0.0079397 Adenosylcobalamin + 0.0018061 Anteisoheptadecanoyllipoteichoic acid (n=24), linked, unsubstituted + 0.0018061 Anteisoheptadecanoyllipoteichoic acid (n=24), linked, N-acetyl-D-glucosamine + 0.0018061 Anteisoheptadecanoyllipoteichoic acid (n=24), linked, D-alanine substituted + 0.0018061 Anteisoheptadecanoyllipoteichoic acid (n=24), linked, glucose substituted + 0.26756 L-alanine + 0.0079397 S-Adenosyl-L-methionine + 0.1934 L-arginine + 0.14833 L-asparagine + 0.14833 L-aspartate + 41.2914 ATP + 0.0079397 calcium(2+) + 0.0079397 Chloride + 0.0085871 cardiolipin (tetraoctadecanoyl, n-C18:0) + 0.0085871 cardiolipin (14-methyl-hexadecanoyl, anteiso-C17) + 0.0085871 cardiolipin (15-methyl-hexadecanoyl, iso-C17) + 0.0079397 CoA + 0.0079397 Co2+ + 0.026124 CTP + 0.0079397 Cu2+ + 0.056954 L-cysteine + 0.018116 dATP + 0.0087623 dCTP + 0.0087623 dGTP + DNA replication + 0.018116 dTTP + 0.0079397 FAD + 0.0079397 Fe2+ + 0.0079397 Fe3+ + 0.261 L-glutamine + 0.261 L-glutamate + 0.40933 Glycine + 0.0018061 glycerol teichoic acid (n=45), linked, unsubstituted + 0.0018061 glycerol teichoic acid (n=45), linked, D-ala substituted + 0.0018061 glycerol teichoic acid (n=45), linked, glucose substituted + 0.0079397 Reduced glutathione + 0.042403 GTP + 41.257 H+ + 0.081948 L-histidine + 0.0018061 Isoheptadecanoyllipoteichoic acid (n=24), linked, unsubstituted + 0.0018061 Isoheptadecanoyllipoteichoic acid (n=24), linked, N-acetyl-D-glucosamine + 0.0018061 Isoheptadecanoyllipoteichoic acid (n=24), linked, D-alanine substituted + 0.0018061 Isoheptadecanoyllipoteichoic acid (n=24), linked, glucose substituted + 0.27043 L-isoleucine + 0.0079397 potassium + 0.34746 L-leucine + 0.3237 L-lysine + 0.1135 L-methionine + 0.0079397 magnesium + 0.0079397 Mn2+ + 0.0079397 Menaquinone 8 + 0.0079397 NAD+ + 0.0079397 NADP+ + 0.0085871 phosphatidylethanolamine (dioctadecanoyl, n-C18:0) + 0.0085871 Phosphatidylethanolamine (14-methyl-hexadecanoyl, anteiso-C17) + 0.0085871 Phosphatidylethanolamine (15-methyl-hexadecanoyl, iso-C17) + 0.0085871 Phosphatidylglycerol (dioctadecanoyl, n-C18:0) + 0.0085871 Phosphatidylglycerol (14-methyl-hexadecanoyl, anteiso-C17) + 0.0085871 Phosphatidylglycerol (15-methyl-hexadecanoyl, iso-C17) + 0.17619 L-phenylalanine + 0.0079397 Protoheme + 0.16103 L-proline + Protein biosynthesis + 0.0079397 Putrescine + 0.0079397 Pyridoxal 5-phosphate + 0.0079397 Ubiquinone-8 + 0.0079397 Riboflavin + RNA transcription + 0.21675 L-serine + 0.0079397 Siroheme + 0.0079397 sulfate + 0.0079397 Spermidine + 0.0018061 Stearoyllipoteichoic acid (n=24), linked, unsubstituted + 0.0018061 Stearoyllipoteichoic acid (n=24), linked, N-acetyl-D-glucosamine + 0.0018061 Stearoyllipoteichoic acid (n=24), linked, D-alanine substituted + 0.0018061 Stearoyllipoteichoic acid (n=24), linked, glucose substituted + 0.0018061 minor teichoic acid (acetylgalactosamine glucose phosphate, n=30) + 0.001806 teichuronic acid (GlcA + GalNac, 45 repeating unit) + 0.0079397 5,6,7,8-Tetrahydrofolate + 0.0079397 Thiamine diphosphate + 0.18684 L-threonine + 0.054496 L-tryptophan + 0.11104 L-tyrosine + 0.0018061 Undecaprenyl diphosphate + 0.001806 UDP-D-glucuronate + 0.028225 UTP + 0.30772 L-valine + 0.0079397 Zinc -> 0.0072242 Peptidoglycan polymer (n-1 subunits) + 41.257 ADP + 0.0079397 apoprotein + Produced biomass + 0.0079397 Cobinamide + 0.0079397 5,6-Dimethylbenzimidazole + 45.354 H2O + 41.2491 phosphate + 0.1849 Diphosphate in the cytosol. bio1, no gene assigned.
- 2 H+ [cytosol] + Menaquinol 8 [cytosol] + Nitrate [cytosol] -> H2O [cytosol] + 2 H+ [extracellular space] + Menaquinone 8 [cytosol] + Nitrite [cytosol]. Nitrate reductase (Menaquinol-8) (EC 1.7.99.4), encoded by 543539.3.1325_1.peg or 543539.3.1326_2.peg or 543539.3.1327_4.peg or 543539.3.1328_3.peg.
- H+ + Menaquinol 8 + Trimethylamine N-oxide -> H2O + Menaquinone 8 + trimethylamine in the cytosol. Trimethylamine N-oxide reductase (menaquinol 8) (EC 1.6.6.9), no gene assigned.
- 2-Demethylmenaquinone 8 + H+ + NADH -> 2-Demethylmenaquinol 8 + NAD+ in the cytosol. NADH dehydrogenase (demethylmenaquinone-8 & 0 protons) (EC 1.6.5.3), encoded by (CGSSA01_RS23095 or CGSSA01_RS23110) or CGSSA01_RS25845.
- 2-Demethylmenaquinol 8 + H+ + Trimethylamine N-oxide -> 2-Demethylmenaquinone 8 + H2O + trimethylamine in the cytosol. Trimethylamine N-oxide reductase (demethylmenaquinol 8) (EC 1.6.6.9), no gene assigned.

Genes: CGSSA01_RS24555, CGSSA01_RS24560, CGSSA01_RS24545, CGSSA01_RS24550, CGSSA01_RS24540, 543539.3.1196_12.peg, 543539.3.1197_11.peg, 543539.3.1198_9.peg, 543539.3.1199_10.peg, 543539.3.1171_19.peg, 543539.3.1172.peg, CGSSA01_RS21810, CGSSA01_RS23095, CGSSA01_RS23110, CGSSA01_RS25845, 543539.3.1325_1.peg, 543539.3.1326_2.peg, 543539.3.1327_4.peg, 543539.3.1328_3.peg, 543539.3.1322_49.peg, 543539.3.1323_52.peg